# De Novo Triacylglycerol Biosynthesis TG(10:0/a-13:0/i-18:0) (SMP0108781, PW109824)

Organism: Bos taurus
Category: Metabolic

## Summary
A triglyceride (TG, triacylglycerol, TAG, or triacylglyceride) is an ester derived from glycerol and three fatty acids. Triglycerides are the main constituents of body fat in humans and other animals, as well as vegetable fat. They are also present in the blood to enable the bidirectional transference of adipose fat and blood glucose from the liver, and are a major component of human skin oils (Wikipedia). De novo biosynthesis of triglycerides is also known as the phosphatidic acid pathway, and it is mainly associated with the liver and adipose tissue. All membrane-localized enzymes are coloured dark green in the image. First, dihydroxyacetone phosphate (or glycerone phosphate) from glycolysis is used by the cytosolic enzyme glycerol-3-phosphate dehydrogenase [NAD(+)] to synthesize sn-glycerol 3-phosphate. Second, the mitochondrial outer membrane enzyme glycerol-3-phosphate acyltransferase esterifies an acyl-group to the sn-1 position of sn-glycerol 3-phosphate to form 1-acyl-sn-glycerol 3-phosphate (lysophosphatidic acid or LPA). The next three steps are localized to the endoplasmic reticulum membrane. The enzyme 1-acyl-sn-glycerol-3-phosphate acyltransferase converts LPA into phosphatidic acid (1,2-diacyl-sn-glycerol 3-phosphate) by esterifying an acyl-group to the sn-2 position of the glycerol backbone. Next, magnesium-dependent phosphatidate phosphatase catalyzes the conversion of phosphatidic acid into diacylglycerol. Last, the enzyme diacylglycerol O-acyltransferase synthesizes triacylglycerol from diacylglycerol and a fatty acyl-CoA.

## Reactions and transport
1. NADH + Dihydroxyacetone phosphate + Hydrogen Ion => NAD + Glycerol 3-phosphate; catalyst: Glycerol-3-phosphate dehydrogenase [NAD(+)], cytoplasmic (GPD1)
2. Decanoyl-CoA + Glycerol 3-phosphate => Coenzyme A + LPA(10:0/0:0); catalyst: Dihydroxyacetone phosphate acyltransferase (GNPAT)
3. Transport: LPA(10:0/0:0) [Mitochondrial Outer Membrane] => LPA(10:0/0:0) [Endoplasmic Reticulum Membrane]
4. Anteisotridecanoyl-CoA + LPA(10:0/0:0) => Coenzyme A + PA(10:0/a-13:0); catalyst: 1-acyl-sn-glycerol-3-phosphate acyltransferase alpha (AGPAT1)
5. PA(10:0/a-13:0) + Water => DG(10:0/a-13:0/0:0) + Phosphate; catalyst: Lipin 1 (LPIN1)
6. Isooctadecanoyl-CoA + DG(10:0/a-13:0/0:0) => Coenzyme A + TG(10:0/a-13:0/i-18:0); catalyst: Diacylglycerol O-acyltransferase 1 (DGAT1)

## Linked pathways
Glycolysis via Dihydroxyacetone phosphate

## Proteins
Glycerol-3-phosphate dehydrogenase [NAD(+)], cytoplasmic (GPD1, Q5EA88); Dihydroxyacetone phosphate acyltransferase (GNPAT, A4IF87); Lipin 1 (LPIN1, E1BPE8); Diacylglycerol O-acyltransferase 1 (DGAT1, Q8MK44); 1-acyl-sn-glycerol-3-phosphate acyltransferase alpha (AGPAT1, Q95JH2)

## Metabolites
Anteisotridecanoyl-CoA; Coenzyme A; DG(10:0/a-13:0/0:0); Decanoyl-CoA; Dihydroxyacetone phosphate; Glycerol 3-phosphate; Hydrogen Ion; Isooctadecanoyl-CoA; LPA(10:0/0:0); NAD; NADH; PA(10:0/a-13:0); Phosphate; TG(10:0/a-13:0/i-18:0); Water